AGORA2 Streptococcus agalactiae GB00614: Terpenoid backbone biosynthesis
Organism: Streptococcus agalactiae GB00614
8 reactions and 6 genes.

1. geranylgeranyltranstransferase (GGTT), EC 2.5.1.81
   2-trans,6-trans,10-trans-geranylgeranyl diphosphate(3-) + Isopentenyl diphosphate → all-trans-Pentaprenyl diphosphate + Diphosphate  (cytosol)
   Genes: SAG0333_RS112850

2. trans-pentaprenyltranstransferase (PPTT), EC 2.5.1.90
   Isopentenyl diphosphate + all-trans-Pentaprenyl diphosphate → all-trans-Hexaprenyl diphosphate + Diphosphate  (cytosol)
   Genes: SAG0333_RS112850

3. trans-hexaprenyltranstransferase (HEXTT), EC 2.5.1.30
   all-trans-Hexaprenyl diphosphate + Isopentenyl diphosphate → all-trans-Heptaprenyl diphosphate + Diphosphate  (cytosol)
   Genes: SAG0333_RS112850 and unknown gene

4. all-trans-Heptaprenyltransferase (HETT), EC 2.5.1.90
   all-trans-Heptaprenyl diphosphate + Isopentenyl diphosphate → all-trans-Octaprenyl diphosphate + Diphosphate  (cytosol)

5. dimethylallyl-diphosphate:leachianone-G 2-dimethylallyltransferase (LCNGDMAT)
   Dimethylallyl diphosphate + Leachianone G ⇌ Diphosphate + Sophoraflavanone G  (cytosol)
   Genes: SAG0333_RS117345

6. 2-C-methyl-D-erythritol 4-phosphate cytidylyltransferase (MEPCT), EC 2.7.7.60
   2-C-methyl-D-erythritol 4-phosphate + CTP + H+ → 4-(cytidine 5-diphospho)-2-C-methyl-D-erythritol + Diphosphate  (cytosol)
   Genes: SAG0333_RS115720 or WP_001868335.1

7. 4-(cytidine 5-diphospho)-2-C-methyl-D-erythritol kinase (CDPMEK), EC 2.7.1.148
   4-(cytidine 5-diphospho)-2-C-methyl-D-erythritol + ATP → 2-phospho-4-(cytidine 5-diphospho)-2-C-methyl-D-erythritol + ADP + H+  (cytosol)
   Genes: SAG0333_RS116525

8. S-prenyl-L-cysteine:oxygen oxidoreductase (PCYSOR)
   H2O + O2 + Prenyl-L-cysteine → L-cysteine + Hydrogen peroxide + Prenal  (cytosol)
   Genes: WP_000438899.1